Geraniol degradation in Ligilactobacillus salivarius
Subsystem of Lactobacillus salivarius strain KLF005 (Tjmoutinho/Lactobacillus), a genome-scale metabolic model of Ligilactobacillus salivarius. It holds 5 reactions and 3 genes.
The model file names no subsystems; reactions are grouped by the subsystem or pathway that their identifiers have in BiGG, VMH, KEGG or MetaCyc, so a group may be only a fragment of its pathway.

- H2O + NAD + Geranial ⇌ NADH + 2 H+ + Geranic acid in the cytosol. rxn07875 (EC 1.2.1.-, 1.2.1.86), encoded by 1624__SBML_DOTYSBML_DOT__peg_._142.
- 3-Hydroxy-3-(4-methylpent-3-en-1-yl)glutaryl-CoA ⇌ Acetate + 7-Methyl-3-oxo-6-octenoyl-CoA in the cytosol. 3-hydroxy-3-(4-methylpent-3-en-1-yl)glutaryl-CoA acetate-lyase (7-methyl-3-oxooct-6-enoyl-CoA-forming) (EC 4.1.3.26, 4.1.3.4), encoded by 1624__SBML_DOTYSBML_DOT__peg_._1592.
- H2O + NAD + (R)-(+)-Citronellal ⇌ NADH + 2 H+ + Citronellate in the cytosol. rxn07876 (EC 1.2.1.-), encoded by 1624__SBML_DOTYSBML_DOT__peg_._142.
- H2O + NAD + (S)-(-)-Citronellal ⇌ NADH + 2 H+ + Citronellate in the cytosol. rxn07885 (EC 1.2.1.-), encoded by 1624__SBML_DOTYSBML_DOT__peg_._142.
- NAD + 3-Hydroxy-5-methylhex-4-enoyl-CoA ⇌ NADH + H+ + 5-Methyl-3-oxo-4-hexenoyl-CoA in the cytosol. 3-hydroxy-5-methylhex-4-enoyl-CoA:NAD+ oxidoreductase (EC 1.1.1.35), encoded by 1624__SBML_DOTYSBML_DOT__peg_._2162.

Genes: 1624__SBML_DOTYSBML_DOT__peg_._142, 1624__SBML_DOTYSBML_DOT__peg_._1592, 1624__SBML_DOTYSBML_DOT__peg_._2162